One carbon pool by folate in Saccharomyces cerevisiae S288C
Subsystem of The Consensus Genome-Scale Metabolic Model of Yeast (vttresearch/Comp2GPR), a genome-scale metabolic model of Saccharomyces cerevisiae S288C. It holds 12 reactions and 10 genes.

1. 5,10-methylenetetrahydrofolate reductase (NADPH), EC 1.5.1.20
   5,10-methylenetetrahydrofolate + H+ + NADPH → 5-methyltetrahydrofolate + NADP(+)  (cytoplasm)
   Genes: MET13 or MET12
   Evidence: PMID 21623372
   Note: model.S(601,63) curated (PR #222)

2. methylenetetrahydrofolate dehydrogenase (NADP), EC 1.5.1.5, 3.5.4.9, 6.3.4.3
   5,10-methylenetetrahydrofolate + NADP(+) ⇌ 5,10-methenyl-THF + NADPH  (cytoplasm)
   Genes: MIS1 or ADE3

3. methenyltetrahydrofolate cyclohydrolase, EC 1.5.1.5, 3.5.4.9, 6.3.4.3
   5,10-methenyl-THF + H2O ⇌ 10-formyl-THF + H+  (cytoplasm)
   Genes: MIS1 or ADE3

4. 5-formethyltetrahydrofolate cyclo-ligase, EC 6.3.3.2
   5-formyltetrahydrofolic acid + ATP → 5,10-methenyl-THF + ADP + phosphate  (cytoplasm)
   Genes: FAU1

5. formate-tetrahydrofolate ligase, EC 1.5.1.5, 3.5.4.9, 6.3.4.3
   ATP + formate + THF → 10-formyl-THF + ADP + phosphate  (cytoplasm)
   Genes: MIS1 or ADE3
   Evidence: PMID 10871621, 1916088, 8852837

6. formate-tetrahydrofolate ligase, EC 1.5.1.5, 3.5.4.9, 6.3.4.3
   ATP + formate + THF ⇌ 10-formyl-THF + ADP + phosphate  (mitochondrion)
   Genes: MIS1 or ADE3
   Evidence: PMID 10871621, 1916088, 8852837

7. methenyltetrahydrifikate cyclohydrolase, EC 1.5.1.5, 3.5.4.9, 6.3.4.3
   5,10-methenyl-THF + H2O ⇌ 10-formyl-THF + H+  (mitochondrion)
   Genes: MIS1 or ADE3

8. methylenetetrahydrofolate dehydrogenase (NAD), EC 1.5.1.15
   5,10-methylenetetrahydrofolate + NAD → 5,10-methenyl-THF + NADH  (cytoplasm)
   Genes: MTD1

9. methylenetetrahydrofolate dehydrogenase (NADP), EC 1.5.1.5, 3.5.4.9, 6.3.4.3
   5,10-methylenetetrahydrofolate + NADP(+) ⇌ 5,10-methenyl-THF + NADPH  (mitochondrion)
   Genes: MIS1 or ADE3
   Evidence: PMID 10871621, 1916088, 8852837

10. tetrahydrofolate aminomethyltransferase, EC 1.4.4.2, 1.8.1.4, 2.1.2.10
   5,10-methenyl-THF + H2O → 5-formyltetrahydrofolic acid + H+  (mitochondrion)
   Genes: GCV3 and GCV1 and LPD1 and GCV2

11. 5-formethyltetrahydrofolate cyclo-ligase
   5-formyltetrahydrofolic acid + ATP → 5,10-methenyl-THF + ADP + phosphate  (mitochondrion)
   Genes: FAU1

12. 5-formyltetrahydrofolate:10-formyltetrahydrofolate isomerase
   5-formyltetrahydrofolic acid + ATP + H2O → 10-formyl-THF + ADP + H+ + phosphate  (cytoplasm)
   Genes: FAU1